One subsystem of SRR9206407.asm1 (Gibbons-Lab/2021_microbiome_course_data), a genome-scale metabolic model of an organism or community that the file does not name: 20 reactions and 8 genes.
The model file names no subsystems; reactions are grouped by the subsystem or pathway that their identifiers have in BiGG, VMH, KEGG or MetaCyc, so a group may be only a fragment of its pathway.

1. DATP:cytidine 5'-phosphotransferase, EC 2.7.1.48
   Cytidine + DATP -> CMP + DADP + H+  (cytosol)
   Genes: k141_50_85

2. DATP:uridine 5'-phosphotransferase, EC 2.7.1.48
   DATP + Uridine -> DADP + H+ + UMP  (cytosol)
   Genes: k141_50_85

3. DCMP deaminase, EC 3.5.4.12
   DCMP + H2O + H+ -> DUMP + Ammonium  (cytosol)
   Genes: k141_16_31 or k141_61_177

4. DGTP:cytidine 5'-phosphotransferase, EC 2.7.1.48
   Cytidine + DGTP -> CMP + DGDP + H+  (cytosol)
   Genes: k141_50_85

5. DGTP:uridine 5'-phosphotransferase, EC 2.7.1.48
   DGTP + Uridine -> DGDP + H+ + UMP  (cytosol)
   Genes: k141_50_85

6. Dihydropyrimidinase, EC 3.5.2.2
   5,6-dihydrouracil + H2O -> N-Carbamoyl-beta-alanine + H+  (cytosol)
   Genes: k141_16_45

7. Beta-ureidopropionase, EC 3.5.1.6
   N-Carbamoyl-beta-alanine + H2O + 2 H+ -> Beta-Alanine + CO2 + Ammonium  (cytosol)
   Genes: k141_70_7

8. DTTP:cytidine 5'-phosphotransferase, EC 2.7.1.48
   Cytidine + DTTP -> CMP + DTDP + H+  (cytosol)
   Genes: k141_50_85

9. DTTP:uridine 5'-phosphotransferase, EC 2.7.1.48
   DTTP + Uridine -> DTDP + H+ + UMP  (cytosol)
   Genes: k141_50_85

10. RNTR3_2
   CTP + Reduced FMN -> DCTP + FMN C17H19N4O9P + H2O  (cytosol)
   Genes: k141_66_139

11. DCTP:cytidine 5'-phosphotransferase, EC 2.7.1.48
   Cytidine + DCTP -> CMP + DCDP + H+  (cytosol)
   Genes: k141_50_85

12. DCTP:uridine 5'-phosphotransferase, EC 2.7.1.48
   DCTP + Uridine -> DCDP + H+ + UMP  (cytosol)
   Genes: k141_50_85

13. RNTR4_2
   Reduced FMN + UTP -> DUTP + FMN C17H19N4O9P + H2O  (cytosol)
   Genes: k141_66_139

14. DUTP:cytidine 5'-phosphotransferase, EC 2.7.1.48
   Cytidine + DUTP <-> CMP + DUDP + H+  (cytosol)
   Genes: k141_50_85

15. DUTP:uridine 5'-phosphotransferase, EC 2.7.1.48
   DUTP + Uridine -> DUDP + H+ + UMP  (cytosol)
   Genes: k141_50_85

16. UTP:cytidine 5'-phosphotransferase, EC 2.7.1.48
   Cytidine + UTP -> CMP + H+ + UDP  (cytosol)
   Genes: k141_50_85

17. UTP:uridine 5'-phosphotransferase, EC 2.7.1.48
   Uridine + UTP -> H+ + UDP + UMP  (cytosol)
   Genes: k141_50_85

18. ITP:cytidine 5'-phosphotransferase, EC 2.7.1.48
   Cytidine + ITP -> CMP + H+ + IDP  (cytosol)
   Genes: k141_16_86 or k141_50_85

19. Pyruvate kinase(5), EC 2.7.1.40
   H+ + IDP + Phosphoenolpyruvate -> ITP + Pyruvate  (cytosol)
   Genes: k141_50_281

20. Uridine kinase (ITP:Uridine), EC 2.7.1.48
   ITP + Uridine -> H+ + IDP + UMP  (cytosol)
   Genes: k141_16_86 or k141_50_85

Genes: k141_70_7, k141_50_85, k141_16_31, k141_61_177, k141_16_45, k141_16_86, k141_50_281, k141_66_139

Subsystem: Pyrimidine metabolism